EMBL GEMs Paenibacillus daejeonensis DSM 15491: Alanine and Aspartate Metabolism
Organism: Paenibacillus daejeonensis DSM 15491
8 reactions and 11 genes.
The model file names no subsystems; reactions are grouped by the subsystem or pathway that their identifiers have in BiGG, VMH, KEGG or MetaCyc, so a group may be only a fragment of its pathway.

1. Alanine racemase (ALAR), EC 5.1.1.1
   L-Alanine ⇌ D-Alanine  (cytosol)
   Genes: WP_020618870.1

2. L-alanine transaminase (ALATA_L), EC 2.6.1.2
   2-Oxoglutarate + L-Alanine ⇌ L-Glutamate + Pyruvate  (cytosol)
   Genes: WP_020617575.1 or WP_020617581.1

3. Aspartate transaminase (ASPTA), EC 2.6.1.1
   2-Oxoglutarate + L-Aspartate ⇌ L-Glutamate + Oxaloacetate  (cytosol)
   Genes: WP_020615558.1 or WP_020616001.1 or WP_020617549.1 or WP_020617575.1 or WP_020620245.1

4. Aspartate semialdehyde dehydrogenase  irreversible (ASADi), EC 1.2.1.11
   4-Phospho-L-aspartate + H+ + NADPH → L-Aspartate 4-semialdehyde + NADP+ + Phosphate  (cytosol)
   Genes: WP_020621232.1

5. L-asparaginase (ASNNpp), EC 3.5.1.38
   L-Asparagine + H2O → L-Aspartate + Ammonium  (periplasm)
   Genes: WP_020617974.1

6. L-asparaginase (ASNN), EC 3.5.1.38
   L-Asparagine + H2O → L-Aspartate + Ammonium  (cytosol)
   Genes: WP_020617974.1

7. Asparagine synthase (glutamine-hydrolysing) (ASNS1), EC 6.3.5.4
   L-Aspartate + ATP + L-Glutamine + H2O → AMP + L-Asparagine + L-Glutamate + H+ + Diphosphate  (cytosol)
   Genes: WP_020615909.1

8. L-aspartate oxidase (ASPO1), EC 1.4.3.2
   L-Aspartate + H2O + O2 → Hydrogen peroxide + Ammonium + Oxaloacetate  (cytosol)
   Genes: WP_020620422.1

Genes: WP_020618870.1, WP_020617575.1, WP_020617581.1, WP_020621232.1, WP_020617974.1, WP_020615909.1, WP_020620422.1, WP_020615558.1, WP_020616001.1, WP_020617549.1, WP_020620245.1